One subsystem of 818.23 (emmamglass/PATHGENN), a genome-scale metabolic model of Bacteroides thetaiotaomicron: 80 reactions and 104 genes.
The model file names no subsystems; reactions are grouped by the subsystem or pathway that their identifiers have in BiGG, VMH, KEGG or MetaCyc, so a group may be only a fragment of its pathway.
The model names genes by KEGG entries, such as btho:Btheta7330_02965. These are probably homologs, not this organism's own genes.

reaction | equation | compartment | EC | gene rule | PMID
Adenylylsulfate Kinase | ATP + APS ⇌ ADP + 3-phosphoadenylylsulfate + H+ | cytosol | 2.7.1.25 | btho:Btheta7330_02965 or aol:S58_11700 or gxl:H845_1736 or fer:FNB15_04195 or aar:Acear_2132 | -
Sulfate Adenylyltransferase | PPi + APS → Sulfate + ATP | cytosol | 2.7.7.4 | aol:S58_11700 or swp:swp_1589 or fsu:Fisuc_0147 or gxl:H845_1736 or bth:BT_0414 or btho:Btheta7330_02963 or fer:FNB15_04195 or aar:Acear_2132 | -
XTP pyrophosphohydrolase | XTP + H2O → XMP + PPi + 2 H+ | cytosol | 3.6.1.-, 3.6.1.19, 3.6.1.66 | ntr:B0W44_04475 or btho:Btheta7330_05153 or bth:BT_4350 | -
Xanthosine 5'-Phosphate Phosphohydrolase | H2O + XMP → Xanthosine + Phosphate | cytosol | 3.1.3.5 | dun:FDZ78_08885 or gpa:GPA_27650 or btho:Btheta7330_00771 or ibu:IB211_02953c or ble:BleG1_3371 or bth:BT_2440 or bth:BT_4003 | -
RXN0-363 | H2O + Xanthosine ⇌ D-Ribose + XAN | cytosol | 3.2.2.1, 3.2.2.8 | btho:Btheta7330_00264 | -
Xmp:Pyrophosphate Phosphoribosyltransferase | XAN + PRPP → PPi + H+ + XMP | cytosol | 2.4.2.22, 2.4.2.8 | bth:BT_4386 or bth:BT_0427 | -
Gmp Synthetase | ATP + NH3 + XMP → PPi + AMP + 3 H+ + GMP | cytosol | 6.3.4.1, 6.3.5.2 | btho:Btheta7330_00576 or bth:BT_4265 | -
5'-AMP nucleotidase | H2O + GMP ⇌ Guanosine + Phosphate | cytosol | 3.1.3.5 | dun:FDZ78_08885 or gpa:GPA_27650 or btho:Btheta7330_00771 or ibu:IB211_02953c or ble:BleG1_3371 or bth:BT_2440 or bth:BT_4003 | -
ATP:guanosine 5'-phosphotransferase | ATP + Guanosine ⇌ ADP + H+ + GMP | cytosol | 2.7.1.73 | mfc:BRM9_1693 | -
Guanylate Kinase | ATP + H+ + GMP ⇌ ADP + GDP | cytosol | 2.7.4.8 | btho:Btheta7330_01036 | -
Guanosine ribohydrolase | H2O + Guanosine ⇌ Guanine + beta-D-Ribofuranose | cytosol | 3.2.2.1 | btho:Btheta7330_00264 | -
Diphosphate 5-Phospho-Alpha-D-Ribosyltransferase | Guanine + PRPP → PPi + H+ + GMP | cytosol | 2.4.2.22, 2.4.2.7, 2.4.2.8 | bth:BT_4386 or bth:BT_0427 or btho:Btheta7330_05035 | -
Guanine Deaminase | H2O + H+ + Guanine → NH3 + XAN | cytosol | 3.5.4.3 | btho:Btheta7330_03057 | -
Xanthosine:Orthophosphate Ribosyltransferase | XAN + Ribose 1-phosphate → Phosphate + Xanthosine | cytosol | 2.4.2.-, 2.4.2.1 | bth:BT_1881 | -
Deoxyguanosine:orthophosphate ribosyltransferase | Guanine + deoxyribose-1-phosphate → Phosphate + Deoxyguanosine | cytosol | 2.4.2.1, 2.4.2.4 | bth:BT_1881 | -
dGTP triphosphohydrolase | H2O + dGTP ⇌ Deoxyguanosine + H+ + Triphosphate | cytosol | 3.1.5.1 | bth:BT_3460 | -
Purine Nucleoside Phosphorylase | Guanine + Ribose 1-phosphate → Phosphate + Guanosine | cytosol | 2.4.2.1, 2.4.2.15 | bth:BT_1881 | -
Inosinase | H2O + Inosine ⇌ HYXN + beta-D-Ribofuranose | cytosol | 3.2.2.1, 3.2.2.2 | btho:Btheta7330_00264 | -
Hypoxanthine Phosphoribosyltransferase | HYXN + PRPP → PPi + H+ + IMP | cytosol | 2.4.2.8 | bth:BT_4386 | -
5'-AMP nucleotidase | H2O + IMP ⇌ Inosine + Phosphate | cytosol | 3.1.3.5, 3.1.3.99 | dun:FDZ78_08885 or gpa:GPA_27650 or btho:Btheta7330_00771 or ibu:IB211_02953c or ble:BleG1_3371 or bth:BT_2440 or bth:BT_4003 | -
Inosine Kinase | ATP + Inosine ⇌ ADP + H+ + IMP | cytosol | 2.7.1.73 | mfc:BRM9_1693 | -
IMP dehydrogenase | H2O + NAD + IMP ⇌ NADH + H+ + XMP | cytosol | 1.1.1.205 | mjh:JH146_0021 or bth:BT_3845 | -
GMP synthase | H2O + ATP + L-Glutamine + XMP → PPi + AMP + L-Glutamate + 3 H+ + GMP | cytosol | 6.3.5.2 | btho:Btheta7330_00576 or bth:BT_4265 | -
ADENYLOSUCCINATE-SYNTHASE-RXN | GTP + L-Aspartate + IMP → Phosphate + GDP + 2 H+ + Adenylosuccinate | cytosol | 6.3.4.4 | bth:BT_1843 | -
6-N-(1,2-dicarboxyethyl)AMP AMP-lyase | Adenylosuccinate ⇌ AMP + Fumarate | cytosol | 4.3.2.2 | btho:Btheta7330_00462 | -
6-N-(1,2-Dicarboxyethyl)Amp Amp-Lyase | SAICAR ⇌ Fumarate + AICAR | cytosol | 4.3.2.2 | btho:Btheta7330_00462 | -
10-Formyltetrahydrofolate:5'-phosphoribosyl-5-amino-4- | 10-Formyltetrahydrofolate + AICAR ⇌ FAICAR + Tetrahydrofolate | cytosol | 2.1.2.3 | bth:BT_3812 or bth:BT_0518 | -
Phosphoribosylglycinamide Formyltransferase | 10-Formyltetrahydrofolate + GAR ⇌ H+ + Tetrahydrofolate + N-Formyl-GAR | cytosol | 2.1.2.2 | bth:BT_0704 or bth:BT_3360 | -
Phosphoribosylformylglycinamidine Synthase | H2O + ATP + L-Glutamine + N-Formyl-GAR → ADP + Phosphate + L-Glutamate + H+ + 5'-Phosphoribosylformylglycinamidine | cytosol | 6.3.5.3 | bth:BT_1733 | -
Phosphoribosylformylglycinamidine Cyclo-Ligase | 5'-Phosphoribosylformylglycinamidine + ATP ⇌ AIR + ADP + Phosphate + H+ | cytosol | 6.3.3.1 | bth:BT_4211 | -
IMP 1,2-hydrolase (decyclizing) | FAICAR → H2O + IMP | cytosol | 2.1.2.3, 3.5.4.10 | bth:BT_3812 or bth:BT_0518 | -
Inosine:Phosphate Alpha-D-Ribosyltransferase | HYXN + Ribose 1-phosphate → Phosphate + Inosine | cytosol | 2.4.2.1, 2.4.2.15 | bth:BT_1881 | -
Deoxyinosine:orthophosphate ribosyltransferase | HYXN + deoxyribose-1-phosphate → Deoxyinosine + Phosphate | cytosol | 2.4.2.1, 2.4.2.4 | bth:BT_1881 | -
N-Ribosyladenine Ribohydrolase | H2O + Adenosine ⇌ Adenine + beta-D-Ribofuranose | cytosol | 3.2.2.1, 3.2.2.7 | btho:Btheta7330_00264 | -
ADENPRIBOSYLTRAN-RXN | PRPP + Adenine → PPi + AMP + H+ | cytosol | 2.4.2.7, 2.4.2.8 | bth:BT_4386 or btho:Btheta7330_05035 | -
Amp Phosphoribohydrolase | H2O + AMP ⇌ alpha-D-Ribose 5-phosphate + Adenine | cytosol | 3.2.2.4 | bth:BT_0888 | -
Purine Nucleoside Phosphorylase | Phosphate + Adenosine ⇌ Adenine + Ribose 1-phosphate | cytosol | 2.4.2.1 | bth:BT_1881 | -
Deoxyadenosine:orthophosphate ribosyltransferase | Adenine + deoxyribose-1-phosphate → Phosphate + Deoxyadenosine | cytosol | 2.4.2.1 | bth:BT_1881 | -
GTP diphosphohydrolase (diphosphate-forming) | H2O + GTP → GMP + PPi + 2 H+ | cytosol | 3.6.1.19, 3.6.1.8 | ntr:B0W44_04475 or btho:Btheta7330_05153 or bth:BT_4350 | -
5'-Nucleotidase | H2O + AMP → Adenosine + Phosphate | cytosol | 3.1.3.5 | dun:FDZ78_08885 or gpa:GPA_27650 or btho:Btheta7330_00771 or ibu:IB211_02953c or ble:BleG1_3371 or bth:BT_2440 or bth:BT_4003 | -
2'-Deoxyadenosine 5'-monophosphate phosphohydrolase | dAMP + H2O → Deoxyadenosine + Phosphate | cytosol | 3.1.3.5 | dun:FDZ78_08885 or gpa:GPA_27650 or btho:Btheta7330_00771 or ibu:IB211_02953c or ble:BleG1_3371 or bth:BT_2440 or bth:BT_4003 | -
Adenylate Cyclase, Nucleus | ATP → cAMP + PPi + H+ | cytosol | 4.6.1.1 | lfs:HFV01_24045 or camu:CA2015_3809 or lacs:H4075_00295 or scu:SCE1572_30115 or aba:Acid345_2395 or mic:Mic7113_1153 or cyn:Cyan7425_0856 or btho:Btheta7330_04731 or fpf:DCC35_13975 or ctm:Cabther_B0819 or dori:FH5T_13955 or lbo:LBWT_16550 or scn:Solca_2394 or ter:Tery_3412 or arp:NIES39_E02730 or oxy:HCG48_24790 or bof:FQV39_14950 or sulr:B649_05835 or rga:RGR602_CH00817 or rhz:RHPLAN_69280 or sus:Acid_4904 or emx:FKV68_21460 or len:LEP3755_10520 or bsed:DN745_15265 or rhl:LPU83_pLPU83d0820 or oac:Oscil6304_5106 | -
Adenosine 3',5'-Phosphate 5'-Nucleotidohydrolase, Nucleus | H2O + cAMP → AMP + H+ | cytosol | 3.1.4.17, 3.1.4.53 | fsy:FsymDg_3445 or eio:H9L01_08020 or mbf:BHV42_08000 or ncv:NCAV_1099 or trs:Terro_3846 or nox:C5F49_07210 or ttk:TST_0459 or dfe:Dfer_0992 or gma:AciX8_3256 or pleo:OHA_1_00369 | -
Guanylate Cyclase, Nucleus | GTP → cGMP + PPi + H+ | cytosol | 4.6.1.1, 4.6.1.2 | lfs:HFV01_24045 or camu:CA2015_3809 or lacs:H4075_00295 or scu:SCE1572_30115 or aba:Acid345_2395 or mic:Mic7113_1153 or cyn:Cyan7425_0856 or btho:Btheta7330_04731 or fpf:DCC35_13975 or ctm:Cabther_B0819 or dori:FH5T_13955 or lbo:LBWT_16550 or scn:Solca_2394 or ter:Tery_3412 or arp:NIES39_E02730 or oxy:HCG48_24790 or bof:FQV39_14950 or sulr:B649_05835 or rga:RGR602_CH00817 or rhz:RHPLAN_69280 or sus:Acid_4904 or emx:FKV68_21460 or len:LEP3755_10520 or bsed:DN745_15265 or rhl:LPU83_pLPU83d0820 or oac:Oscil6304_5106 | -
2'-Deoxyguanosine 5'-diphosphate:oxidized-thioredoxin | GDP + trdrd ⇌ dGDP + H2O + trdox | cytosol | 1.17.4.1 | btho:Btheta7330_00896 or pbq:C3V37_05905 | -
Dgmp Phosphotransferase | ATP + H+ + dGMP ⇌ ADP + dGDP | cytosol | 2.7.4.12, 2.7.4.8 | btho:Btheta7330_01036 | -
dATP:pyruvate O2-phosphotransferase | Phosphoenolpyruvate + H+ + dGDP ⇌ Pyruvate + dGTP | cytosol | 2.7.1.40 | bth:BT_2841 | -
GTP:pyruvate 2-O-phosphotransferase | GDP + Phosphoenolpyruvate + H+ ⇌ Pyruvate + GTP | cytosol | 2.7.1.40 | bth:BT_2841 | -
dATP:pyruvate 2-O-phosphotransferase | Phosphoenolpyruvate + H+ + dADP ⇌ Pyruvate + dATP | cytosol | 2.7.1.40 | bth:BT_2841 | -
Dadp Phosphotransferase | ATP + dADP ⇌ ADP + dATP | cytosol | 2.7.4.6 | bth:BT_3925 | -
2'-Deoxyguanosine 5'-triphosphate diphosphohydrolase | dGTP + H2O → dGMP + PPi + 2 H+ | cytosol | 3.6.1.-, 3.6.1.19 | ntr:B0W44_04475 or btho:Btheta7330_05153 or bth:BT_4350 | -
2'-Deoxyguanosine 5'-monophosphate phosphohydrolase | H2O + dGMP → Deoxyguanosine + Phosphate | cytosol | 3.1.3.5 | dun:FDZ78_08885 or gpa:GPA_27650 or btho:Btheta7330_00771 or ibu:IB211_02953c or ble:BleG1_3371 or bth:BT_2440 or bth:BT_4003 | -
Dgdp Phosphotransferase | ATP + dGDP ⇌ ADP + dGTP | cytosol | 2.7.4.6 | bth:BT_3925 | -
2'-Deoxyadenosine 5'-diphosphate:oxidized-thioredoxin | ADP + trdrd ⇌ dADP + H2O + trdox | cytosol | 1.17.4.1 | btho:Btheta7330_00896 or pbq:C3V37_05905 | -
Atp:Damp Phosphotransferase | ATP + H+ + dAMP ⇌ ADP + dADP | cytosol | 2.7.4.11, 2.7.4.3 | bth:BT_4387 | -
Glutamine Ribosylpyrophosphate 5-Phosphate Amidotransferase | H2O + L-Glutamine + PRPP → 5-Phosphoribosylamine + PPi + L-Glutamate + H+ | cytosol | 2.4.2.14 | bth:BT_0555 or bth:BT_4582 | -
Phosphoribosylglycinamide Synthetase | ATP + Glycine + 5-Phosphoribosylamine → GAR + ADP + Phosphate + H+ | cytosol | 6.3.4.13 | bth:BT_3253 | -
Gtp Diphosphokinase | ATP + GTP ⇌ AMP + 2 H+ + Guanosine 5'-triphosphate,3'-diphosphate | cytosol | 2.7.6.5 | bth:BT_0700 or bth:BT_3998 | -
Guanosine-5'-Triphosphate,3'-Diphosphate Pyrophosphatase | Guanosine 5'-triphosphate,3'-diphosphate + H2O → Guanosine 3',5'-bis(diphosphate) + Phosphate + H+ | cytosol | 3.6.1.11, 3.6.1.40 | tav:G4V39_10830 or top:TOPB45_0837 or btho:Btheta7330_02036 | -
Guanosine-3',5'-bis(diphosphate) 3'-pyrophosphohydrolase | H2O + Guanosine 3',5'-bis(diphosphate) → PPi + GDP | cytosol | 3.1.7.2 | bth:BT_0700 or bth:BT_3998 | -
3.6.4.9-RXN | H2O + ATP → ADP + Phosphate + H+ | cytosol | 3.6.1.15, 3.6.1.3, 3.6.1.5 | mana:MAMMFC1_02834 or bth:BT_1091 or mabl:MMASJCM_2905 or mst:Msp_0224 or saf:SULAZ_1426 or cbn:CbC4_1595 | -
2',3'-Cyclic GMP 3'-nucleotidohydrolase | 2',3'-Cyclic GMP + H2O ⇌ Gp + H+ | cytosol | 3.1.4.16 | ova:OBV_40530 or btho:Btheta7330_02869 | -
3'-nucleotidase (GMP) | H2O + Gp → Phosphate + Guanosine | cytosol | 3.1.3.6 | ova:OBV_40530 or btho:Btheta7330_02869 | -
2',3'-Cyclic AMP 3'-nucleotidohydrolase | 2',3'-Cyclic AMP + H2O ⇌ 3'-AMP + H+ | cytosol | 3.1.4.16 | ova:OBV_40530 or btho:Btheta7330_02869 | -
3'-Adenosine monophosphate phosphohydrolase | H2O + 3'-AMP → Phosphate + Adenosine | cytosol | 3.1.3.6 | ova:OBV_40530 or btho:Btheta7330_02869 | -
Allantoinase | (S)-(+)-allantoin + H2O → Allantoate + H+ | cytosol | 3.5.2.5 | pcr:Pcryo_1919 | -
5-carboxyamino-1-(5-phospho-D-ribosyl)imidazole carboxymutase | 5'-Phosphoribosyl-4-carboxy-5-aminoimidazole → 5-phosphoribosyl-5-carboxyaminoimidazole + H+ | cytosol | 5.4.99.18 | bth:BT_2518 | -
APS:ATP adenylyltransferase | ATP + APS → AppppA + Sulfate + H+ | cytosol | 2.7.7.53 | ocn:CUC15_19120 or paeq:R50912_01205 | -
ADP:ATP adenylyltransferase | ATP + ADP → Phosphate + H+ + AppppA | cytosol | 2.7.7.53 | ocn:CUC15_19120 or paeq:R50912_01205 | -
1-(5'-Phosphoribosyl)-5-Amino-4-Imidazolecarboxamide:Pyrophosphate Phosphoribosyltransferase | 5-Amino-4-imidazolecarboxyamide + PRPP → AICAR + PPi + H+ | cytosol | 2.4.2.7 | btho:Btheta7330_05035 | -
Phosphoribosylaminoimidazole-Succinocarboxamide Synthetase | ATP + L-Aspartate + 5'-Phosphoribosyl-4-carboxy-5-aminoimidazole → ADP + Phosphate + 2 H+ + SAICAR | cytosol | 6.3.2.6 | bth:BT_4217 | -
Adp-Ribose Pyrophosphatase | ADPribose + H2O → AMP + 2 H+ + ribose-5-phosphate | cytosol | 3.6.1.-, 3.6.1.13, 3.6.1.21 | bcac:CGC64_17095 | -
Adenylokinase | ATP + AMP + H+ ⇌ 2 ADP | cytosol | 2.7.4.3 | bth:BT_4387 | -
ATP:IDP phosphotransferase | ATP + IDP ⇌ ADP + ITP | cytosol | 2.7.4.6 | bth:BT_3925 | -
Inosine 5'-triphosphate pyrophosphohydrolase | ITP + H2O → IMP + PPi + 2 H+ | cytosol | 3.6.1.-, 3.6.1.19, 3.6.1.8 | ntr:B0W44_04475 or btho:Btheta7330_05153 or bth:BT_4350 | -
ATP:ADP phosphatransferase | → | several | - | bth:BT_3925 | - Closed in the default model.
Gdp Phosphotransferase | ATP + GDP ⇌ ADP + GTP | cytosol | 2.7.4.6 | bth:BT_3925 | -
Atp:Didp Phosphotransferase | dIDP + ATP ⇌ dITP + ADP | cytosol | 2.7.4.6 | bth:BT_3925 | -
2'-Deoxyinosine-5'-triphosphate pyrophosphohydrolase | dITP + H2O → dIMP + PPi + 2 H+ | cytosol | 3.6.1.-, 3.6.1.19 | ntr:B0W44_04475 or btho:Btheta7330_05153 or bth:BT_4350 | -
Urea amidohydrolase | Urea + H2O + 2 H+ → CO2 + 2 NH3 | cytosol | 3.5.1.5 | - | -

Genes: btho:Btheta7330_02965, aol:S58_11700, gxl:H845_1736, fer:FNB15_04195, aar:Acear_2132, swp:swp_1589, fsu:Fisuc_0147, bth:BT_0414, btho:Btheta7330_02963, ntr:B0W44_04475, btho:Btheta7330_05153, bth:BT_4350, dun:FDZ78_08885, gpa:GPA_27650, btho:Btheta7330_00771, ibu:IB211_02953c, ble:BleG1_3371, bth:BT_2440, bth:BT_4003, lfs:HFV01_24045, camu:CA2015_3809, lacs:H4075_00295, scu:SCE1572_30115, aba:Acid345_2395, mic:Mic7113_1153, cyn:Cyan7425_0856, btho:Btheta7330_04731, fpf:DCC35_13975, ctm:Cabther_B0819, dori:FH5T_13955, lbo:LBWT_16550, scn:Solca_2394, ter:Tery_3412, arp:NIES39_E02730, oxy:HCG48_24790, bof:FQV39_14950, sulr:B649_05835, rga:RGR602_CH00817, rhz:RHPLAN_69280, sus:Acid_4904, emx:FKV68_21460, len:LEP3755_10520, bsed:DN745_15265, rhl:LPU83_pLPU83d0820, oac:Oscil6304_5106, btho:Btheta7330_00896, pbq:C3V37_05905, bth:BT_4386, btho:Btheta7330_05035, bth:BT_0427, fsy:FsymDg_3445, eio:H9L01_08020, mbf:BHV42_08000, ncv:NCAV_1099, trs:Terro_3846, nox:C5F49_07210, ttk:TST_0459, dfe:Dfer_0992, gma:AciX8_3256, pleo:OHA_1_00369, btho:Btheta7330_00576, bth:BT_4265, mjh:JH146_0021, bth:BT_3845, tav:G4V39_10830, top:TOPB45_0837, btho:Btheta7330_02036, btho:Btheta7330_01036, bth:BT_0555, bth:BT_4582, btho:Btheta7330_03057, bth:BT_3253, bth:BT_0700, bth:BT_3998, mana:MAMMFC1_02834, bth:BT_1091, mabl:MMASJCM_2905, mst:Msp_0224, saf:SULAZ_1426, cbn:CbC4_1595, ova:OBV_40530, btho:Btheta7330_02869, mfc:BRM9_1693, bth:BT_0704, bth:BT_3360, bth:BT_3460, pcr:Pcryo_1919, bth:BT_3812, bth:BT_0518, bth:BT_2518, btho:Btheta7330_00462, bth:BT_0888, ocn:CUC15_19120, paeq:R50912_01205, bth:BT_1881, btho:Btheta7330_00264, bth:BT_4211, bth:BT_2841, bth:BT_4217, bcac:CGC64_17095, bth:BT_4387, bth:BT_1733, bth:BT_1843, bth:BT_3925

Subsystem: Purine metabolism